B_animalis_subsp_lactis_BI_07 (behzadk/ParaGEM): Cell wall
Organism: an organism or community that the file does not name
8 reactions.
The model file names no subsystems; reactions are grouped by the subsystem or pathway that their identifiers have in BiGG, VMH, KEGG or MetaCyc, so a group may be only a fragment of its pathway.

reaction | equation | compartment | EC | gene rule | PMID
LIPO1S24_BS: Lipoteichoic acid synthesis  n24   linked  glucose substituted | 2400 UDPglucose + 2400 CDPglycerol + Diglucosyl 1 2 diacylglycerol -> 2400 CMP + 4800 H+ + 2400 UDP + Lipoteichoic acid n24 linked glucose substituted | cytosol | - | - | -
LIPO2S24_BS: Lipoteichoic acid synthesis  n24   linked  N acetylglucosamine substituted | 2400 UDP-N-acetyl-D-glucosamine + 2400 CDPglycerol + Diglucosyl 1 2 diacylglycerol -> 2400 CMP + 4800 H+ + 2400 UDP + Lipoteichoic acid n24 linked N acetyl D glucosamine | cytosol | - | - | -
LIPO3S24_BS: Lipoteichoic acid synthesis  n24   unliked  D alanine substituted | 2400 D-Alanine + 2400 ATP + 2400 H2O + 2400 CDPglycerol + Diglucosyl 1 2 diacylglycerol -> 2400 AMP + 2400 CMP + 4800 H+ + 2400 Diphosphate + Lipoteichoic acid n24 linked D alanine substituted | cytosol | - | - | -
LIPO4S24_BS: Lipoteichoic acid synthesis  n24   linked  unsubstituted | 2400 CDPglycerol + Diglucosyl 1 2 diacylglycerol -> 2400 CMP + 2400 H+ + Lipoteichoic acid n24 linked unsubstituted | cytosol | - | - | -
PPTGS_BS: Peptidoglycan subunit synthesis | Undecaprenyl-diphospho-N-acetylmuramoyl-(N-acetylglucosamine)-L-ala-D-glu-meso-2,6-diaminopimeloyl-D-ala-D-ala -> H+ + Undecaprenyl diphosphate + Peptidoglycan subunit of Bacillus subtilis | cytosol | - | - | -
TECA1S45: Glycerol teichoic acid  n45   unlinked  unsubstituted | UDP-N-acetyl-D-glucosamine + UDP-N-acetyl-D-mannosamine + 45 CDPglycerol -> 45 CMP + 46 H+ + UDP + UMP + Glycerol teichoic acid n45 unlinked unsubstituted | cytosol | - | - | -
TECA2S45: Glycerol teichoic acid  n45   unlinked  D ala substituted | 45 D-Alanine + 45 ATP + 45 H2O + UDP-N-acetyl-D-glucosamine + UDP-N-acetyl-D-mannosamine + 45 CDPglycerol -> 45 AMP + 45 CMP + 91 H+ + 45 Diphosphate + UDP + UMP + Glycerol teichoic acid n45 unlinked D ala substituted | cytosol | - | - | -
TECA3S45: Glycerol teichoic acid  n45   unlinked  glucose substituted | H2O + UDP-N-acetyl-D-glucosamine + UDP-N-acetyl-D-mannosamine + 45 UDPglucose + 45 CDPglycerol -> 45 CMP + 91 H+ + 46 UDP + UMP + Glycerol teichoic acid n45 unlinked glucose substituted | cytosol | - | - | -